bin28.mdl (vicru93/Community-scale-metabolic-modelling-in-AD), a genome-scale metabolic model of an organism or community that the file does not name: subsystems with one or two reactions
The model file names no subsystems; reactions are grouped by the subsystem or pathway that their identifiers have in BiGG, VMH, KEGG or MetaCyc, so a group may be only a fragment of its pathway.

Amino Acid Metabolism
1. aminopeptidase, EC 3.4.13.18
   H2O + gly-asp-L <-> Glycine + L-Aspartate  (cytosol)
   Genes: (bin28.fa_assembly.RAST.CDS.338 and bin28.fa_assembly.RAST.CDS.3110_mRNA and bin28.fa_assembly.RAST.CDS.338_mRNA and bin28.fa_assembly.RAST.CDS.3110) or (bin28.fa_assembly.RAST.CDS.977 and bin28.fa_assembly.RAST.CDS.977_mRNA)
2. methionyl aminopeptidase
   H2O + gly-glu-L <-> L-Glutamate + Glycine  (cytosol)
   Genes: (bin28.fa_assembly.RAST.CDS.338 and bin28.fa_assembly.RAST.CDS.3110_mRNA and bin28.fa_assembly.RAST.CDS.338_mRNA and bin28.fa_assembly.RAST.CDS.3110) or (bin28.fa_assembly.RAST.CDS.977 and bin28.fa_assembly.RAST.CDS.977_mRNA)

(aminomethyl)phosphonate degradation
1. diphosphate phosphohydrolase, EC 3.6.1.1
   H2O + PPi -> 2 Phosphate + H+  (cytosol)
   Genes: bin28.fa_assembly.RAST.CDS.584_mRNA and bin28.fa_assembly.RAST.CDS.584

Cysteine Metabolism
1. O3-acetyl-L-serine:thiosulfate 2-amino-2-carboxyethyltransferase (reducing, L-cysteine-forming), EC 2.5.1.49, 2.5.1.47
   H2S2O3 + O-Acetyl-L-serine + trdrd -> Acetate + H+ + Sulfite + L-Cysteine + trdox  (cytosol)
   Genes: bin28.fa_assembly.RAST.CDS.3224_mRNA and bin28.fa_assembly.RAST.CDS.2531_mRNA and bin28.fa_assembly.RAST.CDS.3224 and bin28.fa_assembly.RAST.CDS.2531
2. Adenosine 3',5'-bisphosphate 3'-phosphohydrolase, EC 3.1.3.7
   H2O + Adenosine 3-5-bisphosphate -> Phosphate + AMP  (cytosol)

Taurine and hypotaurine metabolism
1. ATP:acetate phosphotransferase, EC 2.7.2.15, 2.7.2.1
   ATP + Acetate <-> ADP + Acetylphosphate  (cytosol)
   Genes: bin28.fa_assembly.RAST.CDS.1709_mRNA and bin28.fa_assembly.RAST.CDS.1709

Transport, Nuclear
1. H2Ot5
   H2O [extracellular space] <-> H2O [cytosol]
   Genes: bin28.fa_assembly.RAST.CDS.2797 and bin28.fa_assembly.RAST.CDS.2797_mRNA
2. Ammonia transport via diffusion
   NH3 [extracellular space] <-> NH3 [cytosol]
   Genes: bin28.fa_assembly.RAST.CDS.3494_mRNA and bin28.fa_assembly.RAST.CDS.3494

Inositol phosphate metabolism
1. 1D-myo-Inositol 1-phosphate phosphohydrolase, EC 3.1.3.25
   H2O + Inositol 1-phosphate -> Phosphate + L-Inositol  (cytosol)
   Genes: bin28.fa_assembly.RAST.CDS.1518 and bin28.fa_assembly.RAST.CDS.2231_mRNA and bin28.fa_assembly.RAST.CDS.1518_mRNA and bin28.fa_assembly.RAST.CDS.2231
2. 1D-myo-Inositol 4-phosphate phosphohydrolase, EC 3.1.3.25
   H2O + Inositol 4-phosphate -> Phosphate + L-Inositol  (cytosol)
   Genes: bin28.fa_assembly.RAST.CDS.1518 and bin28.fa_assembly.RAST.CDS.2231_mRNA and bin28.fa_assembly.RAST.CDS.1518_mRNA and bin28.fa_assembly.RAST.CDS.2231

Selenoamino acid metabolism
1. ATP:L-selenomethione S-adenosyltransferase, EC 2.5.1.6
   H2O + ATP + Selenomethionine -> Phosphate + PPi + H+ + Se-Adenosylselenomethionine  (cytosol)
   Genes: bin28.fa_assembly.RAST.CDS.3276 and bin28.fa_assembly.RAST.CDS.765 and bin28.fa_assembly.RAST.CDS.3276_mRNA and bin28.fa_assembly.RAST.CDS.1185 and bin28.fa_assembly.RAST.CDS.765_mRNA and bin28.fa_assembly.RAST.CDS.1185_mRNA

poly(ribitol phosphate) wall teichoic acid biosynthesis I (B. subtilis)
1. UDP-N-acetyl-D-mannosamine:N-acetyl-beta-D-glucosaminyldiphosphoundecaprenol beta-1,4-N-acetylmannosaminyltransferase, EC 2.4.1.187
   UDP-N-acetyl-D-mannosamine + Undecaprenyl diphospho N-acetyl-glucosamine <-> UDP + N-Acetyl-beta-D-mannosaminyl-1,4-N-acetyl-D- glucosaminyldiphosphoundecaprenol  (cytosol)
   Genes: bin28.fa_assembly.RAST.CDS.2453 and bin28.fa_assembly.RAST.CDS.2453_mRNA

Cyanoamino acid metabolism
1. (5-Glutamyl)-peptide:amino-acid 5-glutamyltransferase, EC 2.3.2.2
   L-Glutamate + L-3-Cyanoalanine <-> H2O + gamma-Glutamyl-beta-cyanoalanine  (cytosol)
   Genes: bin28.fa_assembly.RAST.CDS.1168 and bin28.fa_assembly.RAST.CDS.155

L-lysine biosynthesis I
1. L-Aspartate-4-semialdehyde hydro-lyase (adding pyruvate and cyclizing), EC 4.2.1.52
   Pyruvate + L-Aspartate4-semialdehyde -> 2 H2O + H+ + Dihydrodipicolinate  (cytosol)
   Genes: bin28.fa_assembly.RAST.CDS.594 and bin28.fa_assembly.RAST.CDS.594_mRNA

glycerol degradation I
1. glycerol transport in/out via diffusion reversible
   Glycerol [cytosol] <-> Glycerol [extracellular space]
   Genes: bin28.fa_assembly.RAST.CDS.2682_mRNA and bin28.fa_assembly.RAST.CDS.2682

Teichoic acid biosynthesis
1. trans-hexaprenyltranstransferase, EC 2.5.1.30, 2.5.1.-
   Isopentenyldiphosphate + all-trans-Hexaprenyl diphosphate -> PPi + H+ + all-trans-Heptaprenyl diphosphate  (cytosol)
   Genes: bin28.fa_assembly.RAST.CDS.99

Carbon fixation in photosynthetic organisms
1. Sedoheptulose 1,7-bisphosphate D-glyceraldehyde-3-phosphate-lyase, EC 4.1.2.13, 4.1.2.-
   Sedoheptulose 1,7-bisphosphate <-> Glycerone-phosphate + D-Erythrose4-phosphate  (cytosol)
   Genes: bin28.fa_assembly.RAST.CDS.3697 and bin28.fa_assembly.RAST.CDS.3697_mRNA
2. D-Fructose 6-phosphate:D-glyceraldehyde-3-phosphate glycolaldehyde transferase, EC 2.2.1.1
   D-fructose-6-phosphate + Glyceraldehyde3-phosphate <-> D-Xylulose5-phosphate + D-Erythrose4-phosphate  (cytosol)
   Genes: bin28.fa_assembly.RAST.CDS.169_mRNA and bin28.fa_assembly.RAST.CDS.169

Peptidoglycan Metabolism
1. Undecaprenyl-diphospho-N-acetylmuramoyl-(N-acetylglucosamine)-, EC 6.3.1.2
   ATP + NH3 + Undecaprenyl-diphospho-N-acetylmuramoyl-(N-acetylglucosamine)-L-alanyl-D-glutamyl-L-lysyl-D-alanyl-D-alanine -> ADP + Phosphate + H+ + Undecaprenyl-diphospho-N-acetylmuramoyl-(N-acetylglucosamine)-L-alanyl-D-glutaminyl-L-lysyl-D-alanyl-D-alanine  (cytosol)
   Genes: bin28.fa_assembly.RAST.CDS.555_mRNA and bin28.fa_assembly.RAST.CDS.555

Purine and Pyrimidine Biosynthesis
1. guanylate kinase (GMP:dATP)
   H+ + dATP + GMP <-> GDP + dADP  (cytosol)
   Genes: bin28.fa_assembly.RAST.CDS.1532_mRNA and bin28.fa_assembly.RAST.CDS.1532

Lipoic acid metabolism
1. ATP:lipoate adenylyltransferase, EC 2.7.7.63
   ATP + Lipoate -> PPi + Lipoyl-AMP  (cytosol)
   Genes: bin28.fa_assembly.RAST.CDS.1159_mRNA and bin28.fa_assembly.RAST.CDS.413 and bin28.fa_assembly.RAST.CDS.1159 and bin28.fa_assembly.RAST.CDS.413_mRNA
2. ATP:lipoate adenylyltransferase, EC 2.7.7.63
   ATP + (R)-Lipoic acid -> PPi + Lipoyl-AMP  (cytosol)
   Genes: bin28.fa_assembly.RAST.CDS.1159_mRNA and bin28.fa_assembly.RAST.CDS.413 and bin28.fa_assembly.RAST.CDS.1159 and bin28.fa_assembly.RAST.CDS.413_mRNA

Murein Biosynthesis
1. murein D,D-carboxypeptidase (murein5p4p) (periplasm), EC 3.4.16.4
   H2O + two linked disacharide pentapeptide and tetrapeptide murein units (uncrosslinked, middle of chain) <-> D-Alanine + two linked disacharide tetrapeptide murein units (uncrosslinked, middle of chain)  (cytosol)
   Genes: bin28.fa_assembly.RAST.CDS.773_mRNA and bin28.fa_assembly.RAST.CDS.773
2. murein D,D-carboxypeptidase (murein5px4p) (periplasm), EC 3.4.16.4
   H2O + two disacharide linked murein units, pentapeptide crosslinked tetrapeptide (A2pm->D-ala) (middle of chain) <-> D-Alanine + two disacharide linked murein units, tetrapeptide corsslinked tetrapeptide (A2pm->D-ala) (middle of chain)  (cytosol)
   Genes: bin28.fa_assembly.RAST.CDS.773_mRNA and bin28.fa_assembly.RAST.CDS.773

superoxide radicals degradation
1. Superoxide:superoxide oxidoreductase, EC 1.15.1.1
   O2 + H2O2 -> 2 H+ + 2 O2-  (cytosol)
   Genes: bin28.fa_assembly.RAST.CDS.2762_mRNA and bin28.fa_assembly.RAST.CDS.2762

Benzoate degradation
1. Succinyl-CoA:3-oxoadipate CoA-transferase, EC 2.8.3.6
   5 H+ + Succinyl-CoA + 3-Oxoadipate <-> Succinate + 3-Oxoadipyl-CoA  (cytosol)
   Genes: bin28.fa_assembly.RAST.CDS.344 and bin28.fa_assembly.RAST.CDS.344_mRNA
2. 2-hydroxymuconate-semialdehyde formylhydrolase, EC 3.7.1.9
   Formate + H+ + Oxopent-4-enoate <-> H2O + 2-Hydroxymuconic semialdehyde  (cytosol)
   Genes: bin28.fa_assembly.RAST.CDS.291 and bin28.fa_assembly.RAST.CDS.291_mRNA

C5-Branched dibasic acid metabolism
1. L-threo-3-Methylaspartate ammonia-lyase, EC 4.3.1.2
   L-threo-3-Methylaspartate <-> NH3 + Mesaconate  (cytosol)
   Genes: bin28.fa_assembly.RAST.CDS.1659 and bin28.fa_assembly.RAST.CDS.2006 and bin28.fa_assembly.RAST.CDS.2006_mRNA and bin28.fa_assembly.RAST.CDS.1659_mRNA
2. L-threo-3-Methylaspartate carboxy-aminomethylmutase, EC 5.4.99.1
   L-threo-3-Methylaspartate <-> L-Glutamate  (cytosol)
   Genes: bin28.fa_assembly.RAST.CDS.3593 and bin28.fa_assembly.RAST.CDS.3593_mRNA and bin28.fa_assembly.RAST.CDS.1658_mRNA and bin28.fa_assembly.RAST.CDS.1658

Citric Acid Cycle
1. fumarate reductase, EC 1.3.99.1
   Fumarate + Menaquinol 8 <-> Succinate + Menaquinone 8  (cytosol)
   Genes: bin28.fa_assembly.RAST.CDS.2238_mRNA and bin28.fa_assembly.RAST.CDS.2239 and bin28.fa_assembly.RAST.CDS.3551 and bin28.fa_assembly.RAST.CDS.3551_mRNA and bin28.fa_assembly.RAST.CDS.2239_mRNA and bin28.fa_assembly.RAST.CDS.2238
2. fumarate reductase, EC 1.3.99.1
   Fumarate + 2-Demethylmenaquinol 8 <-> Succinate + 2-Demethylmenaquinone 8  (cytosol)
   Genes: bin28.fa_assembly.RAST.CDS.2238_mRNA and bin28.fa_assembly.RAST.CDS.2239 and bin28.fa_assembly.RAST.CDS.3551 and bin28.fa_assembly.RAST.CDS.3551_mRNA and bin28.fa_assembly.RAST.CDS.2239_mRNA and bin28.fa_assembly.RAST.CDS.2238

Oxidoreduction of electron transfer metabolites
1. NADH dehydrogenase (ubiquinone-8 & 3.5 protons), EC 1.6.5.3
   NADH [cytosol] + 4.5 H+ [cytosol] + Ubiquinone-8 [cytosol] -> NAD [cytosol] + 3.5 H+ [extracellular space] + Ubiquinol-8 [cytosol]
   Genes: bin28.fa_assembly.RAST.CDS.1922 and bin28.fa_assembly.RAST.CDS.1923_mRNA and bin28.fa_assembly.RAST.CDS.1715 and bin28.fa_assembly.RAST.CDS.1924 and bin28.fa_assembly.RAST.CDS.97 and bin28.fa_assembly.RAST.CDS.1925 and bin28.fa_assembly.RAST.CDS.98_mRNA and bin28.fa_assembly.RAST.CDS.97_mRNA and bin28.fa_assembly.RAST.CDS.1928 and bin28.fa_assembly.RAST.CDS.1715_mRNA and bin28.fa_assembly.RAST.CDS.1922_mRNA and bin28.fa_assembly.RAST.CDS.1928_mRNA and bin28.fa_assembly.RAST.CDS.1927 and bin28.fa_assembly.RAST.CDS.1926 and bin28.fa_assembly.RAST.CDS.1926_mRNA and bin28.fa_assembly.RAST.CDS.1924_mRNA and bin28.fa_assembly.RAST.CDS.1925_mRNA and bin28.fa_assembly.RAST.CDS.98 and bin28.fa_assembly.RAST.CDS.1923 and bin28.fa_assembly.RAST.CDS.1927_mRNA

rubber biosynthesis
1. Farnesyl diphosphate:Isopentenyl diphosphate farnesyl cistransferase, EC 2.5.1.-
   Isopentenyldiphosphate + Farnesyldiphosphate -> PPi + H+ + trans,trans,cis-Geranylgeranyl diphosphate  (cytosol)
   Genes: bin28.fa_assembly.RAST.CDS.2505 and bin28.fa_assembly.RAST.CDS.2505_mRNA

Tryptophan metabolism
1. L-tryptophan indole-lyase (deaminating; pyruvate-forming), EC 4.1.99.1
   H2O + L-Tryptophan -> NH3 + Pyruvate + indol  (cytosol)
   Genes: bin28.fa_assembly.RAST.CDS.762_mRNA and bin28.fa_assembly.RAST.CDS.762
2. rxn02989
   2-Amino-3-carboxymuconate semialdehyde -> H2O + Quinolinate  (cytosol)

Fatty acid activation
1. fatty-acid--CoA ligase (hexadecenoate), peroxisomal
   ATP + CoA + hexadecenoate -> PPi + AMP + Hexadecenoyl-CoA  (cytosol)
   Genes: bin28.fa_assembly.RAST.CDS.2518 and bin28.fa_assembly.RAST.CDS.2518_mRNA
2. fatty-acid--CoA ligase (octadecenoate)
   ATP + CoA + octadecenoate -> PPi + AMP + Octadecenoyl-CoA  (cytosol)
   Genes: bin28.fa_assembly.RAST.CDS.2518 and bin28.fa_assembly.RAST.CDS.2518_mRNA

heterolactic fermentation
1. rxn11040, EC 1.1.1.343, 1.1.1.44
   NAD + 6-Phospho-D-gluconate -> NADH + CO2 + D-Ribulose5-phosphate  (cytosol)
   Genes: bin28.fa_assembly.RAST.CDS.162 and bin28.fa_assembly.RAST.CDS.162_mRNA

adenosylcobalamin biosynthesis II (aerobic)
1. S-adenosyl-L-methionine:uroporphyrinogen-III C-methyltransferase, EC 2.1.1.107
   S-Adenosyl-L-methionine + UroporphyrinogenIII <-> S-Adenosyl-homocysteine + H+ + Precorrin 1  (cytosol)
   Genes: bin28.fa_assembly.RAST.CDS.1781
2. S-adenosyl-L-methionine:precorrin-1 C-methyltransferase, EC 2.1.1.107
   S-Adenosyl-L-methionine + Precorrin 1 <-> S-Adenosyl-homocysteine + Precorrin 2  (cytosol)
   Genes: bin28.fa_assembly.RAST.CDS.1781

D-Alanine metabolism
1. alanine racemase, EC 5.1.1.1
   L-Alanine <-> D-Alanine  (cytosol)
   Genes: bin28.fa_assembly.RAST.CDS.2961 and bin28.fa_assembly.RAST.CDS.2961_mRNA
2. D-AlanineD-Alanine ligase (ADP-forming), EC 6.3.2.4
   ATP + 2 D-Alanine -> ADP + Phosphate + H+ + Ala-Ala  (cytosol)
   Genes: bin28.fa_assembly.RAST.CDS.2294_mRNA and bin28.fa_assembly.RAST.CDS.2294

Thiamine metabolism
1. ATP:thiamine diphosphotransferase, EC 2.7.6.2
   ATP + Thiamin -> AMP + TPP + H+  (cytosol)
   Genes: bin28.fa_assembly.RAST.CDS.1617_mRNA and bin28.fa_assembly.RAST.CDS.1617
2. 1-Deoxy-D-xylulose-5-phosphate pyruvate-lyase (carboxylating), EC 2.2.1.7
   Pyruvate + H+ + Glyceraldehyde3-phosphate -> CO2 + 1-deoxy-D-xylulose5-phosphate  (cytosol)

Transport, Mitochondrial
1. Inorganic phosphate transporter, EC 2.A.20.-.-
   Phosphate [cytosol] + H+ [cytosol] -> Phosphate [extracellular space] + H+ [extracellular space]
   Genes: bin28.fa_assembly.RAST.CDS.2974_mRNA and bin28.fa_assembly.RAST.CDS.2974
2. ethanol transport via diffusion (extracellular to periplasm)
   Ethanol [cytosol] <-> Ethanol [extracellular space]

aerobic respiration I (cytochrome c)
1. dihydronicotinamide adenine dinucleotide-coenzyme Q reductase, EC 1.6.5.9, 1.6.5.2, 1.6.5.3
   NADH + H+ + Ubiquinone-8 -> NAD + Ubiquinol-8  (cytosol)
   Genes: (bin28.fa_assembly.RAST.CDS.2 and bin28.fa_assembly.RAST.CDS.2_mRNA) or (bin28.fa_assembly.RAST.CDS.3538_mRNA and bin28.fa_assembly.RAST.CDS.3538)
2. fumarate reductase complex (i.e. FRD, involved in anaerobic respiration, repressed in aerobic respiration), EC 1.3.99.1, 1.3.5.1
   Succinate + Ubiquinone-8 -> Fumarate + Ubiquinol-8  (cytosol)
   Genes: bin28.fa_assembly.RAST.CDS.2238_mRNA and bin28.fa_assembly.RAST.CDS.3552 and bin28.fa_assembly.RAST.CDS.2239 and bin28.fa_assembly.RAST.CDS.3551 and bin28.fa_assembly.RAST.CDS.3552_mRNA and bin28.fa_assembly.RAST.CDS.3551_mRNA and bin28.fa_assembly.RAST.CDS.2239_mRNA and bin28.fa_assembly.RAST.CDS.2238

Synthesis and degradation of ketone bodies
1. succinyl-CoA:acetoacetate CoA-transferase, EC 2.8.3.5
   Succinyl-CoA + Acetoacetate -> Succinate + Acetoacetyl-CoA  (cytosol)
   Genes: bin28.fa_assembly.RAST.CDS.344 and bin28.fa_assembly.RAST.CDS.344_mRNA

acetoin degradation
1. acetyl-CoA:acetoin O-acetyltransferase, EC 2.3.1.190
   NAD + CoA + ACTN <-> NADH + Acetyl-CoA + H+ + Acetaldehyde  (cytosol)
   Genes: bin28.fa_assembly.RAST.CDS.2169 and bin28.fa_assembly.RAST.CDS.2347

ophiobolin F biosynthesis
1. geranylgeranyl-diphosphate:isopentenyl-diphosphate transtransferase, EC 2.5.1.81
   Isopentenyldiphosphate + Geranylgeranyl diphosphate -> PPi + H+ + pendp  (cytosol)
   Genes: bin28.fa_assembly.RAST.CDS.99

Sulfur metabolism
1. adenosine 3',5'-bisphosphate,sulfite:oxidized-thioredoxin oxidoreductase (3'-phosphoadenosine-5'-phosphosulfate -forming), EC 1.8.4.8
   3-phosphoadenylylsulfate + trdrd -> Adenosine 3-5-bisphosphate + H+ + Sulfite + trdox  (cytosol)
   Genes: bin28.fa_assembly.RAST.CDS.1370 and bin28.fa_assembly.RAST.CDS.808

Quinone Biosynthesis
1. PPTT, EC 2.5.1.33, 2.5.1.-
   Isopentenyldiphosphate + pendp -> PPi + H+ + all-trans-Hexaprenyl diphosphate  (cytosol)
   Genes: bin28.fa_assembly.RAST.CDS.99

long-chain fatty acid activation
1. acyl-coenzyme A ligase, EC 6.2.1.3
   ATP + CoA + ocdca -> PPi + AMP + H+ + strcoa  (cytosol)
   Genes: bin28.fa_assembly.RAST.CDS.2518 and bin28.fa_assembly.RAST.CDS.2518_mRNA
2. acyl-coenzyme A ligase, EC 6.2.1.3
   ATP + CoA + Myristic acid -> PPi + AMP + H+ + Myristoyl-CoA  (cytosol)
   Genes: bin28.fa_assembly.RAST.CDS.2518 and bin28.fa_assembly.RAST.CDS.2518_mRNA

Carbon fixation pathways in prokaryotes
1. Succinate:(acceptor) oxidoreductase, EC 1.3.99.1
   FAD + Succinate + H+ -> Fumarate + FADH2  (cytosol)
   Genes: bin28.fa_assembly.RAST.CDS.2238_mRNA and bin28.fa_assembly.RAST.CDS.2239 and bin28.fa_assembly.RAST.CDS.3551 and bin28.fa_assembly.RAST.CDS.3551_mRNA and bin28.fa_assembly.RAST.CDS.2239_mRNA and bin28.fa_assembly.RAST.CDS.2238

Flavonoid biosynthesis
1. Malonyl-CoA:4-Coumaroyl-CoA malonyltransferase(cyclizing), EC 2.3.1.74
   3 H+ + 3 Malonyl-CoA + 4-Coumaroyl-CoA -> 4 CoA + 3 CO2 + Isosalipurpol  (cytosol)
   Genes: bin28.fa_assembly.RAST.CDS.3329

Nucleotide Metabolism
1. adenylate kinase (Inorganic triphosphate)
   AMP + Triphosphate <-> ADP + PPi  (cytosol)
   Genes: bin28.fa_assembly.RAST.CDS.1948 and bin28.fa_assembly.RAST.CDS.1948_mRNA

beta-Alanine metabolism
1. 3-aminopropanal:NAD+ oxidoreductase, EC 1.2.1.5, 1.2.1.19, 1.2.1.-, 1.2.1.3
   NADH + 2 H+ + beta-Alanine <-> H2O + NAD + 3-Aminopropanal  (cytosol)
   Genes: bin28.fa_assembly.RAST.CDS.3637 and bin28.fa_assembly.RAST.CDS.3637_mRNA

Aminobenzoate degradation
1. 4-Nitrophenyl phosphate phosphohydrolase, EC 3.1.3.2, 3.1.3.1, 3.1.3.41
   H2O + 4-Nitrophenyl phosphate -> Phosphate + PNP  (cytosol)
   Genes: bin28.fa_assembly.RAST.CDS.602_mRNA and bin28.fa_assembly.RAST.CDS.602 and bin28.fa_assembly.RAST.CDS.1089_mRNA and bin28.fa_assembly.RAST.CDS.1089

9-decynoate biosynthesis
1. acyl-[acyl-carrier-protein] synthetase  (n-C10:0), EC 6.2.1.20
   ATP + Decanoate + ACP -> PPi + AMP + H+ + Decanoyl-ACP  (cytosol)
   Genes: bin28.fa_assembly.RAST.CDS.2940_mRNA and bin28.fa_assembly.RAST.CDS.2940

Cofactor and Prosthetic Group Metabolism
1. hydrogen peroxide reductase (thioredoxin), EC 1.11.1.-
   H2O2 + trdrd -> 2 H2O + trdox  (cytosol)
   Genes: (bin28.fa_assembly.RAST.CDS.3662 and bin28.fa_assembly.RAST.CDS.3662_mRNA) or (bin28.fa_assembly.RAST.CDS.3072 and bin28.fa_assembly.RAST.CDS.3072_mRNA)

muropeptide degradation
1. L-alanyl-gamma-glutamate epimerase, EC 5.1.1.-, 5.1.1.20
   L-alanine-D-glutamate <-> L-alanine-L-glutamate  (cytosol)
   Genes: bin28.fa_assembly.RAST.CDS.2267_mRNA and bin28.fa_assembly.RAST.CDS.2267

sedoheptulose bisphosphate bypass
1. ATP:Sedoheptulose 7-phosphate 1-phosphotransferase, EC 2.7.1.11
   ATP + Sedoheptulose7-phosphate -> ADP + H+ + Sedoheptulose 1,7-bisphosphate  (cytosol)
   Genes: bin28.fa_assembly.RAST.CDS.1292 and bin28.fa_assembly.RAST.CDS.65_mRNA and bin28.fa_assembly.RAST.CDS.911_mRNA and bin28.fa_assembly.RAST.CDS.180 and bin28.fa_assembly.RAST.CDS.65 and bin28.fa_assembly.RAST.CDS.911 and bin28.fa_assembly.RAST.CDS.224_mRNA and bin28.fa_assembly.RAST.CDS.224 and bin28.fa_assembly.RAST.CDS.1292_mRNA and bin28.fa_assembly.RAST.CDS.180_mRNA

pentose phosphate pathway (oxidative branch) I
1. D-glucose-6-phosphate:NADP+ 1-oxidoreductase, EC 1.1.1.363, 1.1.1.49
   NADP + D-glucose-6-phosphate -> NADPH + H+ + 6-phospho-D-glucono-1-5-lactone  (cytosol)
   Genes: bin28.fa_assembly.RAST.CDS.2090 and bin28.fa_assembly.RAST.CDS.2090_mRNA and bin28.fa_assembly.RAST.CDS.815_mRNA and bin28.fa_assembly.RAST.CDS.815

Nucleotide Salvage Pathway
1. Nucleoside triphosphate pyrophosphorylase (dttp), EC 3.6.1.-
   H2O + TTP -> PPi + 2 H+ + dTMP  (cytosol)
   Genes: bin28.fa_assembly.RAST.CDS.3506 and bin28.fa_assembly.RAST.CDS.3506_mRNA
2. ATP aminohydrolase, EC 3.5.4.18
   H2O + ATP + H+ -> NH3 + ITP  (cytosol)

hydrogen oxidation II (aerobic, NAD)
1. Hydrogen:NAD+ oxidoreductase, EC 1.12.1.5, 1.12.1.2
   NAD + H2 -> NADH + H+  (cytosol)
   Genes: bin28.fa_assembly.RAST.CDS.3055 and bin28.fa_assembly.RAST.CDS.3056_mRNA and bin28.fa_assembly.RAST.CDS.3055_mRNA and bin28.fa_assembly.RAST.CDS.3056

Vitamin B6 metabolism
1. O-Phospho-4-hydroxy-L-threonine:2-oxoglutarate aminotransferase, EC 2.6.1.52
   2-Oxoglutarate + 4-(Phosphonooxy)-threonine <-> L-Glutamate + 2-Oxo-3-hydroxy-4-phosphobutanoate  (cytosol)
   Genes: bin28.fa_assembly.RAST.CDS.1862 and bin28.fa_assembly.RAST.CDS.1862_mRNA
2. Pyridoxal 5-phosphate synthase
   L-Glutamine + Glyceraldehyde3-phosphate + D-Ribulose5-phosphate -> 3 H2O + Phosphate + Pyridoxal phosphate + L-Glutamate + H+  (cytosol)

molybdenum cofactor biosynthesis
1. [c0], EC 4.6.1.17
   H2O + (8S)-3',8-cyclo-7,8-dihydroguanosine 5'-triphosphate <-> PPi + 8-amino-2,12,12-trihydroxy-4,4a,5a,6,9,10,11,11a,12,12a-decahydro-[1,3,2]dioxaphosphinino[4',5':5,6]pyrano[3,2-g]pteridine 2-oxide  (cytosol)
   Genes: bin28.fa_assembly.RAST.CDS.572 and bin28.fa_assembly.RAST.CDS.572_mRNA
2. adenylyl-molybdopterin:molybdate molybdate transferase (AMP-forming), EC 2.10.1.1
   H+ + Molybdate + 5'-O-{[({[(5aR,8R,9aR)-2-amino-4-oxo-6-sulfanyl-7-sulfido-3,5,5a,8,9a,10-hexahydro-4H-pyrano[3,2-g]pteridin-8-yl]methoxy}phosphinato)oxy]phosphinato}adenosine -> H2O + AMP + Mo-molybdopterin  (cytosol)
   Genes: bin28.fa_assembly.RAST.CDS.571_mRNA and bin28.fa_assembly.RAST.CDS.342_mRNA and bin28.fa_assembly.RAST.CDS.2588 and bin28.fa_assembly.RAST.CDS.571 and bin28.fa_assembly.RAST.CDS.2588_mRNA and bin28.fa_assembly.RAST.CDS.342

methanogenesis from H2 and CO2
1. [c0], EC 1.2.7.12
   H2O + Formyl-methanofurans + 2 Oxidizedferredoxin <-> CO2 + H+ + Methanofurans + 2 Reducedferredoxin  (cytosol)
   Genes: bin28.fa_assembly.RAST.CDS.1734 and bin28.fa_assembly.RAST.CDS.1734_mRNA

pyruvate fermentation to acetate and lactate I
1. pyruvate:NAD+ 2-oxidoreductase (CoA-acetylating), EC 1.8.1.4, 1.2.1.-, 1.2.4.1, 2.3.1.12
   NAD + CoA + Pyruvate <-> NADH + CO2 + Acetyl-CoA  (cytosol)
   Genes: bin28.fa_assembly.RAST.CDS.623 and bin28.fa_assembly.RAST.CDS.2543 and bin28.fa_assembly.RAST.CDS.3218 and bin28.fa_assembly.RAST.CDS.2543_mRNA and bin28.fa_assembly.RAST.CDS.623_mRNA and bin28.fa_assembly.RAST.CDS.3218_mRNA

ATP biosynthesis
1. F(1)-ATPase, EC 3.6.3.14, 7.1.2.2
   ADP [cytosol] + Phosphate [cytosol] + 4 H+ [extracellular space] <-> H2O [cytosol] + ATP [cytosol] + 3 H+ [cytosol]
   Genes: bin28.fa_assembly.RAST.CDS.2605 and bin28.fa_assembly.RAST.CDS.899 and bin28.fa_assembly.RAST.CDS.713 and bin28.fa_assembly.RAST.CDS.3251 and bin28.fa_assembly.RAST.CDS.3252 and bin28.fa_assembly.RAST.CDS.1036_mRNA and bin28.fa_assembly.RAST.CDS.900 and bin28.fa_assembly.RAST.CDS.900_mRNA and bin28.fa_assembly.RAST.CDS.1037 and bin28.fa_assembly.RAST.CDS.3252_mRNA and bin28.fa_assembly.RAST.CDS.1034 and bin28.fa_assembly.RAST.CDS.3251_mRNA and bin28.fa_assembly.RAST.CDS.1034_mRNA and bin28.fa_assembly.RAST.CDS.713_mRNA and bin28.fa_assembly.RAST.CDS.1035 and bin28.fa_assembly.RAST.CDS.899_mRNA and bin28.fa_assembly.RAST.CDS.1037_mRNA and bin28.fa_assembly.RAST.CDS.2605_mRNA and bin28.fa_assembly.RAST.CDS.1036 and bin28.fa_assembly.RAST.CDS.1035_mRNA

nitrate reduction I (denitrification)
1. nitrate transport in via nitrite antiport (periplasm)
   Nitrite [cytosol] + Nitrate [extracellular space] <-> Nitrite [extracellular space] + Nitrate [cytosol]
   Genes: bin28.fa_assembly.RAST.CDS.2215 and bin28.fa_assembly.RAST.CDS.2215_mRNA

bis(guanylyl molybdenum cofactor) biosynthesis
1. [c0]
   H+ + Molybdopterin + Mo-molybdopterin <-> H2O + bis(molybdenum cofactor)  (cytosol)
   Genes: bin28.fa_assembly.RAST.CDS.3014_mRNA and bin28.fa_assembly.RAST.CDS.3014
2. [c0], EC 2.7.7.77
   2 GTP + bis(molybdenum cofactor) <-> 2 PPi + bis(guanylyl molybdopterin) cofactor  (cytosol)
   Genes: bin28.fa_assembly.RAST.CDS.3014_mRNA and bin28.fa_assembly.RAST.CDS.3014

guanylyl molybdenum cofactor biosynthesis
1. MobA, EC 2.7.7.77
   GTP + Mo-molybdopterin <-> PPi + MGD  (cytosol)
   Genes: bin28.fa_assembly.RAST.CDS.3014_mRNA and bin28.fa_assembly.RAST.CDS.3014

methylerythritol phosphate pathway I
1. [c0], EC 1.17.7.3
   H2O + 1-Hydroxy-2-methyl-2-butenyl 4-diphosphate + Oxidized-flavodoxins <-> 2 H+ + 2-C-methyl-D-erythritol2-4-cyclodiphosphate + Reduced-flavodoxins  (cytosol)
   Genes: bin28.fa_assembly.RAST.CDS.993_mRNA and bin28.fa_assembly.RAST.CDS.993

superpathway of menaquinol-8 biosynthesis II
1. RXN-10622
   1,4-Dihydroxy-6-naphthoate + UNKNOWN -> Cyclic de-hypoxanthine futalosine  (cytosol)
   Genes: bin28.fa_assembly.RAST.CDS.2747 and bin28.fa_assembly.RAST.CDS.2747_mRNA

lipoate biosynthesis and incorporation III (Bacillus)
1. octanoyl:GcvH transferase, EC 2.3.1.181
   Octanoyl-ACP + Gcv-H <-> H+ + ACP + N(6)-octanoyl-L-lysine residue  (cytosol)
   Genes: bin28.fa_assembly.RAST.CDS.3182_mRNA and bin28.fa_assembly.RAST.CDS.3182

Entner-Doudoroff pathway III (semi-phosphorylative)
1. RXN-3443, EC 1.2.1.3
   H2O + NAD + Glyceraldehyde3-phosphate -> NADH + 2 H+ + 3-Phosphoglycerate  (cytosol)
   Genes: bin28.fa_assembly.RAST.CDS.3637 and bin28.fa_assembly.RAST.CDS.3637_mRNA

thiazole biosynthesis I (facultative anaerobic bacteria)
1. [c0]
   C15812 + Adenylated-ThiS-Proteins + 2 Reducedferredoxin -> AMP + Sulfur-Carrier-Proteins-ThiI + C-terminal Gly-NH-CH(2)-C(O)SH residue + 2 Oxidizedferredoxin  (cytosol)
   Genes: bin28.fa_assembly.RAST.CDS.3711_mRNA and bin28.fa_assembly.RAST.CDS.3711

glycogen degradation I
1. maltodextrin phosphorylase, EC 2.4.1.1
   Phosphate + Maltotetraose <-> Glucose-1-phosphate + Amylotriose  (cytosol)
   Genes: bin28.fa_assembly.RAST.CDS.43_mRNA and bin28.fa_assembly.RAST.CDS.2182_mRNA and bin28.fa_assembly.RAST.CDS.43 and bin28.fa_assembly.RAST.CDS.2182 and bin28.fa_assembly.RAST.CDS.835_mRNA and bin28.fa_assembly.RAST.CDS.835

thiazole component of thiamine diphosphate biosynthesis I
1. cysteine:[ThiI sulfur-carrier protein]-L-cysteine sulfurtransferase desulfurase
   L-Cysteine + Sulfur-Carrier-Proteins-ThiI -> L-Alanine + C15812  (cytosol)
   Genes: bin28.fa_assembly.RAST.CDS.78_mRNA and bin28.fa_assembly.RAST.CDS.3556_mRNA and bin28.fa_assembly.RAST.CDS.3659 and bin28.fa_assembly.RAST.CDS.3426_mRNA and bin28.fa_assembly.RAST.CDS.78 and bin28.fa_assembly.RAST.CDS.3556 and bin28.fa_assembly.RAST.CDS.3426

Nitrogen metabolism
1. carbamate hydro-lyase, EC 4.2.1.104, 3.5.1.110
   2 H+ + Carbamate -> CO2 + NH3  (cytosol)

aminopropanol phosphate biosynthesis II
1. L-2-amino-3-oxobutanoate decarboxylation (spontaneous)
   H+ + L-2-Amino-acetoacetate -> CO2 + Aminoacetone  (cytosol)

Transport, Golgi Apparatus
1. CO2 transporter via diffusion
   CO2 [extracellular space] <-> CO2 [cytosol]

L-lysine degradation VII
1. RXN-8243
   H2O2 + 2-Oxo-6-aminocaproate -> H2O + CO2 + 5-Aminopentanoate  (cytosol)

superpathway of (Kdo)2-lipid A biosynthesis
1. D-arabinose-5-phosphate aldose-ketose-isomerase, EC 5.3.1.13
   D-Ribulose5-phosphate -> D-Arabinose5-phosphate  (cytosol)

superpathway of phospholipid biosynthesis I (bacteria)
1. acyl-CoA:sn-glycerol-3-phosphate 1-O-acyltransferase, EC 2.3.1.15
   Glycerol-3-phosphate + strcoa -> CoA + 1-octadecanoyl-sn-glycerol 3-phosphate  (cytosol)

Riboflavin metabolism
1. ATP:riboflavin 5'-phosphotransferase, EC 2.7.1.26
   ATP + Riboflavin -> FMN + ADP + H+  (cytosol)
2. FAD nucleotidohydrolase, EC 3.6.1.9, 3.6.1.18
   AMP + FMN + 2 H+ -> H2O + FAD  (cytosol)

L-isoleucine degradation I
1. (S)-3-methyl-2-oxopentanoate:NAD+ 2-oxidoreductase (CoA-methylbutanoylating), EC 1.2.1.25, 1.2.1.-
   NADH + CO2 + 2-Methylbutyryl-CoA -> NAD + CoA + 3MOP  (cytosol)

Cofactor Metabolism
1. 2-succinyl-6-hydroxy-2,4-cyclohexadiene-1-carboxylate synthase
   4-Oxobutanoate + Isochorismate -> SHCHC + Pyruvate  (cytosol)